One subsystem of simulation_71 (FioSysBio/findtargetsweb), a genome-scale metabolic model of Pseudomonas aeruginosa PAO1: 3 reactions and 2 genes.
The model file names no subsystems; reactions are grouped by the subsystem or pathway that their identifiers have in BiGG, VMH, KEGG or MetaCyc, so a group may be only a fragment of its pathway.

- D-fructose-1,6-bisphosphate -> Glycerone-phosphate + Glyceraldehyde3-phosphate in the cytoplasm. fructose-bisphosphate aldolase (EC 4.1.2.13), encoded by fda [PA0555].
- Glycerone-phosphate + Glyceraldehyde3-phosphate -> D-fructose-1,6-bisphosphate in the cytoplasm. fructose-bisphosphate aldolase (EC 4.1.2.13), encoded by fda [PA0555].
- H2O + D-fructose-1,6-bisphosphate -> Phosphate + H+ + D-fructose-6-phosphate in the cytoplasm. fructose-bisphosphatase (EC 3.1.3.11), encoded by fbp [PA5110].

Genes: fda, fbp

Subsystem: Methane metabolism